A KEGG organism pathway
Organism: Listeria ivanovii subsp. londoniensis WSLC 30151 (Prokaryotes > Bacteria > Bacilli > Listeria)
The steps and any description are KEGG's general ones. This genome's genes are matched to them by orthology.

## Interactions and regulation (reference wiring, genes placed by orthology)
* JL53_00430 [agrC] activates JL53_00435 [agrA] by phosphorylation.
* JL53_00435 [agrA] induces expression of JL53_00435 [agrA], JL53_00430 [agrC] and JL53_00420 [agrB].
* JL53_07225 [luxS] is linked to R-THMF (relation type not given).
* JL53_02900 [lacD] inhibits JL53_00900 [ropB].
* JL53_00420 [agrB] is linked to JL53_00430 [agrC] via GBAP.
* JL53_00435 [agrA] induces expression of JL53_10430 [sspA].

## Genes
* JL53_07225: S-ribosylhomocysteinase [K07173; EC 4.4.1.21]
* JL53_07255: RNA-binding protein Hfq [K03666]
* JL53_09030: anthranilate synthase subunit I [K01657; EC 4.1.3.27]
* JL53_14910: anthranilate synthase [K01658; EC 4.1.3.27]
* JL53_09025: anthranilate synthase subunit II [K01658; EC 4.1.3.27]
* JL53_14500: XRE family transcriptional regulator [K07667]
* JL53_12605: glutamate decarboxylase [K01580; EC 4.1.1.15]
* JL53_13035: glutamate decarboxylase [K01580; EC 4.1.1.15]
* JL53_12600: glutamate:gamma-aminobutyrate antiporter [K20265]
* JL53_00365: amino acid:proton antiporter [K20265]
* JL53_06695: membrane protein [K09936]
* JL53_06700: membrane protein [K09936]
* JL53_00420: regulator [K07813]
* JL53_00430: ATPase [K07706; EC 2.7.13.3]
* JL53_00435: histidine kinase [K07707]
* JL53_01405: Ivanolysin [K11031]
* JL53_12150: peptide ABC transporter substrate-binding protein [K15580]
* JL53_01210: peptide ABC transporter substrate-binding protein [K15580]
* JL53_12145: peptide ABC transporter permease [K15581]
* JL53_12140: peptide ABC transporter permease [K15582]
* JL53_12135: peptide ABC transporter ATP-binding protein [K15583]
* JL53_12130: peptide ABC transporter ATP-binding protein [K10823]
* JL53_13760: peptide ABC transporter substrate-binding protein [K02035]
* JL53_01160: peptide ABC transporter substrate-binding protein [K02035]
* JL53_01135: peptide ABC transporter substrate-binding protein [K02035]
* JL53_01140: peptide permease [K02033]
* JL53_01825: transporter [K02034]
* JL53_01145: peptide ABC transporter permease [K02034]
* JL53_00900: transcriptional regulator [K20375]
* JL53_02900: tagatose-bisphosphate aldolase [K01635; EC 4.1.2.40]
* JL53_00170: OxaA-like protein precursor [K03217]
* JL53_07675: OxaA-like protein precursor [K03217]
* JL53_10430: serine protease [K01318; EC 3.4.21.19]
* JL53_12505: competence protein [K02250]
* JL53_08470: preprotein translocase subunit SecD [K12257]
* JL53_01690: preprotein translocase subunit SecE [K03073]
* JL53_13120: preprotein translocase subunit SecG [K03075]
* JL53_13995: preprotein translocase subunit SecY [K03076]
* JL53_08480: preprotein translocase subunit YajC [K03210]
* JL53_13450: preprotein translocase subunit SecA [K03070; EC 7.4.2.8]
* JL53_03210: preprotein translocase subunit SecA [K03070; EC 7.4.2.8]
* JL53_10065: cell division protein FtsY [K03110]
* JL53_10055: signal recognition particle [K03106; EC 3.6.5.4]
* JL53_13475: chemotaxis protein CheY [K07692]
* JL53_06945: phospholipase C [K01114; EC 3.1.4.3]
* JL53_01420: phospholipase C [K01114; EC 3.1.4.3]

This pathway is Quorum sensing - Listeria ivanovii subsp. londoniensis WSLC 30151.
KEGG pathway lio02024
Class: Cellular Processes > Cellular community - prokaryotes

Quorum sensing (QS) is a regulatory system that allows bacteria to share information about cell density and adjust gene expression accordingly. All QS bacteria produce and release chemical signal molecules called autoinducers (AIs) that increase in concentration as a function of cell density. The most commonly studied AIs belong to one of the following three categories: acylated homoserine lactones, also referred to as AI-1, used by Gram-negative bacteria; peptide signals, used by Gram-positive bacteria; and AI-2, used by both Gram-negative and Gram-positive bacteria. QS can be divided into at least 4 steps: production of AIs by the bacterial cell; release of AIs, either actively or passively, into the surrounding environment; recognition of AIs by specific receptors; and leading to changes in gene regulation once they exceed a threshold concentration. The processes controlled by QS include virulence, competence, conjugation, antibiotic production, motility, sporulation, and biofilm formation.
